Stickland Reaction in an organism or community that the file does not name
Subsystem of SRR9205896.asm1 (Gibbons-Lab/2021_microbiome_course_data), a genome-scale metabolic model of an organism or community that the file does not name. It holds 3 reactions and 2 genes.
The model file names no subsystems; reactions are grouped by the subsystem or pathway that their identifiers have in BiGG, VMH, KEGG or MetaCyc, so a group may be only a fragment of its pathway.

- (S)-3-Methyl-2-oxopentanoate + L-Glutamate ⇌ 2-Oxoglutarate + L-Isoleucine in the cytosol. Branched-chain-amino-acid transaminase, encoded by k141_69_63.
- (S)-3-Methyl-2-oxopentanoate + CoA + 4 H+ + NAD+ → CO2 + 2-methylbutanoyl-CoA + NADH in the cytosol. OIVD2E, no gene assigned.
- 3-Methyl-2-oxobutanoate + CoA + Oxidized ferredoxin → CO2 + Reduced ferredoxin + H+ + Isobutyryl-CoA in the cytosol. VOR2bE, encoded by k141_34_49.